Nitrosomonas europaea ATCC 19718 (ModelSEED/ProjectNotebooks): Ubiquinone and other terpenoid-quinone biosynthesis
Organism: Nitrosomonas europaea ATCC 19718
10 reactions and 12 genes.
The model file names no subsystems; reactions are grouped by the subsystem or pathway that their identifiers have in BiGG, VMH, KEGG or MetaCyc, so a group may be only a fragment of its pathway.

reaction | equation | compartment | EC | gene rule | PMID
chorismate pyruvate-lyase (4-hydroxybenzoate-forming) | Chorismate => 4-Hydroxybenzoate + Pyruvate | cytosol | 4.1.3.40 | peg_1760 | -
Hydroxybenzoate octaprenyltransferase | 4-Hydroxybenzoate + Farnesylfarnesylgeraniol => PPi + 3-Octaprenyl-4-hydroxybenzoate | cytosol | 2.5.1.-, 2.5.1.39 | peg_1761 | -
Octaprenyl-hydroxybenzoate decarboxylase | 3-Octaprenyl-4-hydroxybenzoate + H+ => CO2 + 2-Octaprenylphenol | cytosol | 4.1.1.- | peg_58 or peg_1762 | -
rxn03394 | O2 + 2-Octaprenylphenol + NADPH + H+ => NADP + 2-Octaprenyl-6-hydroxyphenol + H2O | cytosol | 1.14.13.- | peg_1790 or peg_91 | -
2-octaprenyl-6-hydroxyphenol methylase | S-Adenosyl-L-methionine + 2-Octaprenyl-6-hydroxyphenol <=> 2-Octaprenyl-6-methoxyphenol + S-Adenosyl-homocysteine + H+ | cytosol | 2.1.1.222 | peg_2435 | -
3-demethylubiquinone-9 3-o-methyltransferase | S-Adenosyl-L-methionine + 2-Octaprenyl-3-methyl-5-hydroxy-6-methoxy-1,4-benzoquinone <=> S-Adenosyl-homocysteine + Ubiquinone-8 | cytosol | 2.1.1.64 | peg_2435 | -
L-Tyrosine:2-oxoglutarate aminotransferase | 2-Oxoglutarate + L-Tyrosine <=> L-Glutamate + p-hydroxyphenylpyruvate | cytosol | 2.6.1.1, 2.6.1.5, 2.6.1.57 | peg_322 and peg_627 | -
rxn03397 | S-Adenosyl-L-methionine + 2-Octaprenyl-6-methoxy-1,4-benzoquinone => S-Adenosyl-homocysteine + 2-Octaprenyl-3-methyl-6-methoxy-1,4-benzoquinone + H+ | cytosol | 2.1.1.201 | peg_1102 | -
2-Octaprenyl-3-methyl-6-methoxy-1,4-benzoquinone ,NADPH2:oxygen | O2 + NADPH + 2-Octaprenyl-3-methyl-6-methoxy-1,4-benzoquinone => NADP + 2-Octaprenyl-3-methyl-5-hydroxy-6-methoxy-1,4-benzoquinone + H2O | cytosol | 1.14.13.- | peg_1452 or peg_1602 | -
rxn04674 | Demethylphylloquinone + S-Adenosyl-L-methionine => Vitamin K1 + S-Adenosyl-homocysteine + H+ | cytosol | 2.1.1.163 | peg_1102 | -

Genes: peg_1760, peg_322, peg_627, peg_1761, peg_1452, peg_1602, peg_2435, peg_1790, peg_91, peg_58, peg_1762, peg_1102